Vitamin B2 metabolism in Megamonas funiformis YIT 11815
Subsystem of AGORA 1.03 Megamonas funiformis YIT 11815, a genome-scale metabolic model of Megamonas funiformis YIT 11815. It holds 13 reactions and 11 genes.

reaction | equation | compartment | EC | gene rule | PMID
DB4PS: 3,4-Dihydroxy-2-butanone-4-phosphate synthase | D-ribulose 5-phosphate(2-) -> 3,4-dihydroxy-2-butanone 4-phosphate + Formate + proton | cytosol | 4.1.99.12 | 742816.3.peg.1275 | -
RBFSa: riboflavin synthase | 4-(1-D-Ribitylamino)-5-aminouracil + 3,4-dihydroxy-2-butanone 4-phosphate -> 6,7-Dimethyl-8-(1-D-ribityl)lumazine + 2 Water + hydrogenphosphate | cytosol | 2.5.1.78, 2.5.1.9 | 742816.3.peg.1274 | -
RBFSb: riboflavin synthase | 2 6,7-Dimethyl-8-(1-D-ribityl)lumazine -> 4-(1-D-Ribitylamino)-5-aminouracil + Riboflavin | cytosol | 2.5.1.9 | 742816.3.peg.1276 | -
FLVRx: flavin reductase (NAD) | proton + Nicotinamide adenine dinucleotide - reduced + Riboflavin -> Nicotinamide adenine dinucleotide + Reduced riboflavin | cytosol | 1.5.1.36, 1.5.1.41 | g.27486.CDS.1245 | -
RBFK: Riboflavin Kinase | ATP + Riboflavin -> ADP + FMN + proton | cytosol | 2.7.1.26 | 742816.3.peg.1526 | -
FMNAT: FMN Adenylyltransferase | ATP + FMN + proton -> Flavin adenine dinucleotide oxidized + Diphosphate | cytosol | 2.7.7.2 | 742816.3.peg.1526 | -
GTPCII: GTP cyclohydrolase II | GTP + 3 Water -> 2,5-Diamino-6-hydroxy-4-(5-phosphoribosylamino)-pyrimidine + Formate + 2 proton + Diphosphate | cytosol | - | g.27486.CDS.1415 | -
DHPPDA: diaminohydroxyphosphoribosylaminopyrimidine deaminase | 2,5-Diamino-6-hydroxy-4-(5-phosphoribosylamino)-pyrimidine + Water + proton -> 5-Amino-6-(5-phosphoribosylamino)uracil + Ammonium | cytosol | - | g.27486.CDS.1626 and g.27486.CDS.1626 | -
APRAUR: 5-amino-6-(5-phosphoribosylamino)uracil reductase | 5-Amino-6-(5-phosphoribosylamino)uracil + proton + Nicotinamide adenine dinucleotide phosphate - reduced -> 5-Amino-6-(5-phosphoribitylamino)uracil + Nicotinamide adenine dinucleotide phosphate | cytosol | 1.1.1.193 | 742816.3.peg.1277 | -
GTPCII2: GTP cyclohydrolase II (25drapp) | GTP + 3 Water -> 2,5-Diamino-6-(ribosylamino)-4-(3H)-pyrimidinone 5-phosphate + Formate + 2 proton + Diphosphate | cytosol | 3.5.4.25 | 742816.3.peg.1275 | -
DHPPDA2: diaminohydroxyphosphoribosylaminopryrimidine deaminase (25drapp) | 2,5-Diamino-6-(ribosylamino)-4-(3H)-pyrimidinone 5-phosphate + Water + proton -> 5-Amino-6-(5-phosphoribosylamino)uracil + Ammonium | cytosol | 3.5.4.26 | 742816.3.peg.1277 | -
GTPDPK: GTP diphosphokinase | ATP + GTP -> AMP + Guanosine 3-diphosphate 5-triphosphate + proton | cytosol | 2.7.6.5 | g.27486.CDS.2442 or g.27486.CDS.1638 | -
NTD5_a: 5-Nucleotidase (dTMP) | Water + NMN -> hydrogenphosphate + N-Ribosylnicotinamide | cytosol | 3.1.3.35, 3.1.3.5, 3.1.3.89 | g.27486.CDS.1150 | -